One subsystem of AGORA2 Lactobacillus nov ERR2221384, a genome-scale metabolic model of Lactobacillus nov ERR2221384, version 2.01: 7 reactions and 7 genes.
Reactions are grouped by the subsystem they have in other AGORA2 strains.

reaction | equation | compartment | EC | gene rule | PMID
Alanine Racemase | L-alanine <-> D-alanine | cytoplasm | 5.1.1.1 | ERR2221384.contigs.RAST.CDS.1872 | -
D-alanine--D-alanine ligase (EC 6.3.2.4) | 2 D-alanine + ATP -> ADP + D-Alanyl-D-alanine + H+ + phosphate | cytoplasm | 6.3.2.4 | - | -
L-Asparagine Amidohydrolase / Cyanoamino Acid Metabolism / Nitrogen Metabolism Ec:3.5.1.1 Ec:3.5.1.38 | L-asparagine + H2O -> L-aspartate + Ammonium | cytoplasm | 3.5.1.38 | ERR2221384.contigs.RAST.CDS.2747 | -
Argininosuccinate Synthase | L-aspartate + ATP + L-citrulline -> AMP + N(omega)-(L-Arginino)succinate + H+ + Diphosphate | cytoplasm | 6.3.4.5 | ERR2221384.contigs.RAST.CDS.1114 | -
Argininosuccinate Lyase | N(omega)-(L-Arginino)succinate <-> L-arginine + Fumarate | cytoplasm | 4.3.2.1 | ERR2221384.contigs.RAST.CDS.1113 | -
L-aspartase | L-aspartate -> Fumarate + Ammonium | cytoplasm | 4.3.1.1 | ERR2221384.contigs.RAST.CDS.1183 | -
Aspartate Transaminase | 2-Oxoglutarate + L-aspartate <-> L-glutamate + Oxaloacetate | cytoplasm | 2.6.1.1 | ERR2221384.contigs.RAST.CDS.968 or ERR2221384.contigs.RAST.CDS.2807 | -

Subsystem: Alanine and aspartate metabolism